Cardiolipin Biosynthesis CL(14:0/16:1(11Z)/18:1(11Z)/20:0) (SMP0008250, PW009108)

Organism: Saccharomyces cerevisiae
Category: Metabolite Pathway / Metabolic

Summary:
The biosynthesis of cardiolipin (CL) begins in the endoplasmic reticulum. Glycerone phosphate interacts with an NADPH resulting in the release of NADP and glycerol 3-phosphate. Glycerol 3-phosphate reacts with glycerol-3-phosphate O-acyltransferase resulting in the release of 1-acyl-sn-glycerol 3-phosphate (lysophosphatidic acid or LysoPA). The resulting compound reacts with an acyl-CoA via lysophosphatidate acyltransferase, resulting in the release of a phosphatidic acid (PA or 1,2-diacyl-sn-glycerol 3-phosphate). Phosphatidic acid is transported to the mitochondrial outer membrane. Once in, it gets transported into the mitochondrial inner membrane. The phosphatidic acid reacts with cytidine triphosphate through a phosphatidate cytidyltransferase resulting in the release of a CDP-diacylglycerol (CDP-DG). The resulting compound reacts with a glycerol 3-phosphate through a CDP-diacylglycerol-glycerol-3-phosphate 3-phosphatidyltransferase resulting in the release of cytidine monophosphate and phosphatidylglycerophosphate (PGP). PGP reacts with phosphatidylglycerophosphatase GEP4 resulting in the release of phosphatidylglycerol (PG). PG reacts with a CDP-DG through a cardiolipin synthase resulting in the release of CL and cytidine monophosphate. Cardiolipin remodelling begins with the removal of an acyl chain to form 1-monolysocardiolipin (1-MLCL) via the lipase Cld1p. This is followed by the enzyme Taz1p transferring an acyl chain from a phospholipid (e.g. phosphatidylcholine) to reform cardiolipin.

Proteins:
Glycerol-3-phosphate O-acyltransferase 2 (GPT2, P36148); Glycerol-3-phosphate O-acyltransferase 1 (SCT1, P32784); acyl-CoA:lyso-phospholipid acyltransferase (ALE1, Q08548); Probable 1-acyl-sn-glycerol-3-phosphate acyltransferase (SLC1, P33333); Lipase 4 (TGL4, P36165); Lysophosphatidic acid:oleoyl-CoA acyltransferase 1 (LOA1, Q06508); Lipase 5 (TGL5, Q12043); CDP-diacylglycerol--glycerol-3-phosphate 3-phosphatidyltransferase (PGS1, P25578); Phosphatidate cytidylyltransferase, mitochondrial (TAM41, P53230); Phosphatidylglycerophosphatase GEP4, mitochondrial (GEP4, P38812); Protein UPS1, mitochondrial (UPS1, Q05776); Mitochondrial distribution and morphology protein 34 (MDM34, P53083); Phosphatidate cytidylyltransferase (CDS1, P38221); Mitochondrial distribution and morphology protein 35 (MDM35, O60200); Maintenance of mitochondrial morphology protein 1 (MMM1, P41800); Mitochondrial distribution and morphology protein 10 (MDM10, P18409); Mitochondrial distribution and morphology protein 12 (MDM12, Q92328); Cardiolipin synthase (CMP-forming) (CRD1, Q07560); lipase Cldp1 (CENPK1137D_3078, N1P9W4); transacylase Taz1p (CENPK1137D_1833, N1NWI7)

Metabolites:
(2E)-Hexadecenoyl-CoA; 1-MLCL(0:0/16:0/16:0/16:0); 1-palmitoylglycerol 3-phosphate; 2-MLCL(16:0/16:0/16:0/0:0); CDP-DG(14:0/16:1(11Z)); CDP-DG(18:1(11Z)/20:0); CL(14:0/16:1(11Z)/18:1(11Z)/20:0); Coenzyme A; Cytidine monophosphate; Cytidine triphosphate; Glycerol 3-phosphate; Glycerone phosphate; Hydrogen Ion; NADP; NADPH; PA(14:0/16:1(11Z)); PG(14:0/16:1(11Z)); PGP(14:0/16:1(11Z)); Palmityl-CoA; Phosphate; Pyrophosphate; Water

Reactions and transport:
1. Hydrogen Ion + Glycerone phosphate + NADPH => NADP + Glycerol 3-phosphate
2. (2E)-Hexadecenoyl-CoA + Glycerol 3-phosphate => Coenzyme A + 1-palmitoylglycerol 3-phosphate; catalyst: Glycerol-3-phosphate O-acyltransferase (GPT2, SCT1)
3. Palmityl-CoA + 1-palmitoylglycerol 3-phosphate => Coenzyme A + PA(14:0/16:1(11Z)); catalyst: oleoyl-CoA: lysophosphatidate acyltransferase (LOA1, ALE1, TGL4, SLC1, TGL5)
4. Transport: PA(14:0/16:1(11Z)) [Mitochondrial Outer Membrane] => PA(14:0/16:1(11Z)) [Inner Membrane]; transporter: Ups1/Mdm35p heterodimer (UPS1, MDM35)
5. Transport: PA(14:0/16:1(11Z)) [Endoplasmic Reticulum] => PA(14:0/16:1(11Z)) [Mitochondrial Outer Membrane]; transporter: ERMES COMPLEX (MMM1, MDM12, MDM10, MDM34)
6. PA(14:0/16:1(11Z)) + Cytidine triphosphate + Hydrogen Ion => CDP-DG(14:0/16:1(11Z)) + Pyrophosphate; catalyst: Phosphatidate cytidylyltransferase (CDS1, TAM41); EC 2.7.7.41
7. CDP-DG(14:0/16:1(11Z)) + Glycerol 3-phosphate => Cytidine monophosphate + Hydrogen Ion + PGP(14:0/16:1(11Z)); catalyst: CDP-diacylglycerol--glycerol-3-phosphate 3-phosphatidyltransferase (PGS1); EC 2.7.8.5
8. Water + PGP(14:0/16:1(11Z)) => PG(14:0/16:1(11Z)) + Phosphate; catalyst: Phosphatidylglycerophosphatase GEP4, mitochondrial (GEP4); EC 3.1.3.27
9. PG(14:0/16:1(11Z)) + CDP-DG(18:1(11Z)/20:0) => Cytidine monophosphate + CL(14:0/16:1(11Z)/18:1(11Z)/20:0) + Hydrogen Ion; catalyst: Cardiolipin synthase (CMP-forming) (CRD1); EC 2.7.8.41
10. CL(14:0/16:1(11Z)/18:1(11Z)/20:0) => CL(14:0/16:1(11Z)/18:1(11Z)/20:0) (the change is not specified)
11. CL(14:0/16:1(11Z)/18:1(11Z)/20:0) => 1-MLCL(0:0/16:0/16:0/16:0); catalyst: lipase Cldp1 (CENPK1137D_3078)
12. 1-MLCL(0:0/16:0/16:0/16:0) => 2-MLCL(16:0/16:0/16:0/0:0)
13. 2-MLCL(16:0/16:0/16:0/0:0) => 2-MLCL(16:0/16:0/16:0/0:0) (the change is not specified)
14. 2-MLCL(16:0/16:0/16:0/0:0) => CL(14:0/16:1(11Z)/18:1(11Z)/20:0); catalyst: transacylase Taz1p (CENPK1137D_1833)

References:
PMID 8196651, PMID 7961476, PMID 15210723, PMID 7476212, PMID 8789261, PMID 9169874, PMID 11544256, PMID 8196765, PMID 24374639, PMID 7608137, PMID 1332308, PMID 8972579, PMID 8203164